Organism: Bacteroides graminisolvens DSM 19988 = JCM 15093
Category: Metabolite Pathway / Metabolic
Propagated by homology from SMP0001053

Summary
Phospholipids are membrane components in E. coli. The major phospholipids of E. coli are phosphatidylethanolamine, phosphatidylglycerol, and cardiolipin. All phospholipids contain sn-glycerol-3-phosphate esterified with fatty acids at the sn-1 and sn-2 positions. The reaction starts from a glycerone phosphate (dihydroxyacetone phosphate) produced in glycolysis. The glycerone phosphate is transformed into an sn-glycerol 3-phosphate (glycerol 3 phosphate) by NADPH-driven glycerol-3-phosphate dehydrogenase. sn-Glycerol 3-phosphate is transformed to a 1-acyl-sn-glycerol 3-phosphate (lysophosphatidic acid). This can be achieved by an sn-glycerol-3-phosphate acyltransferase that interacts either with a long-chain acyl-CoA or with an acyl-[acp]. The 1-acyl-sn-glycerol 3-phosphate is transformed into a 1,2-diacyl-sn-glycerol 3-phosphate (phosphatidic acid) through a 1-acylglycerol-3-phosphate O-acyltransferase. This compound is then converted into a CPD-diacylglycerol through a CTP phosphatidate cytididyltransferase. CPD-diacylglycerol can be transformed either into an L-1-phosphatidylserine or an L-1-phosphatidylglycerol-phosphate through a phosphatidylserine synthase or a phosphatidylglycerophosphate synthase, respectively. The L-1-phosphatidylserine transforms into L-1-phosphatidylethanolamine through a phosphatidylserine decarboxylase. On the other hand, L-1-phosphatidylglycerol-phosphate gets transformed into an L-1-phosphatidyl-glycerol through a phosphatidylglycerophosphatase. These 2 products combine to produce a cardiolipin and an ethanolamine. The L-1 phosphatidyl-glycerol can also interact with cardiolipin synthase resulting in a glycerol and a cardiolipin.

Proteins
Glycerol-3-phosphate dehydrogenase; Uncharacterized protein; 1-acyl-sn-glycerol-3-phosphate acyltransferase; Phosphatidate cytidylyltransferase; Cardiolipin synthase; 1,4-Alpha-Glucan branching enzyme; Pyruvate dehydrogenase

Genes in the diagram
JCM15093_1956, JCM15093_3253, JCM15093_1348, JCM15093_947, JCM15093_3376, JCM15093_2427, JCM15093_1362, JCM15093_2488

Metabolites
acyl-[acp] ; a holo-[acyl-carrier protein]; Carbon dioxide; CDP-DG(14:0/16:0); CDP-DG(18:1(9Z)/14:0); CL(14:0/16:0/18:1(9Z)/14:0); Coenzyme A; Cytidine monophosphate; Cytidine triphosphate; Dihydroxyacetone phosphate; Ethanolamine; Glycerol; Glycerol 3-phosphate; Hydrogen Ion; L-Serine; LysoPA(14:0/0:0); NADP; NADPH; PA(14:0/16:0); PE(14:0/16:0); PG(14:0/16:0); PG(18:1(9Z)/14:0); PGP(18:1(9Z)/14:0); Phosphate; Protein; PS(14:0/16:0); Pyrophosphate; Riboflavin; Tetradecanoyl-CoA ; Water

Reactions among these elements
1. PG(18:1(9Z)/14:0) + PG(14:0/16:0) => Glycerol + CL(14:0/16:0/18:1(9Z)/14:0); catalysed by cardiolipin synthase
2. PA(14:0/16:0) + Hydrogen Ion + Cytidine triphosphate => Pyrophosphate + CDP-DG(14:0/16:0); catalysed by Phosphatidate cytidylyltransferase

Pathway: Phospholipid Biosynthesis CL(14:0/16:0/18:1(9Z)/14:0) (SMP0585034)